# Degradation of aromatic compounds - Lysinibacillus agricola
KEGG pathway lagr01220
Organism: Lysinibacillus agricola (Prokaryotes > Bacteria > Bacilli > Lysinibacillus)
The steps and any description are KEGG's general ones. This genome's genes are matched to them by orthology.
Class: Pathway map

[Reactions]
2-Hydroxymuconate <=> gamma-Oxalocrotonate (R03966, EC 5.3.2.6). Catalysed by 4-oxalocrotonate tautomerase: FJQ98_03320.
2-Hydroxy-5-methyl-cis,cis-muconate <=> 2-Oxo-5-methyl-cis-muconate (R05389, EC 5.3.2.6). Catalysed by 4-oxalocrotonate tautomerase: FJQ98_03320.
2-Carboxy-2,5-dihydro-5-oxofuran-2-acetate => 2-Oxo-2,3-dihydrofuran-5-acetate. 2-Carboxy-2,5-dihydro-5-oxofuran-2-acetate <=> 2-Oxo-2,3-dihydrofuran-5-acetate + CO2 (R03470, EC 4.1.1.44). Catalysed by 4-carboxymuconolactone decarboxylase: FJQ98_17260.
4-Hydroxyphenylacetate => 3,4-Dihydroxyphenylacetate. 4-Hydroxyphenylacetate + Oxygen + NADH + H+ <=> 3,4-Dihydroxyphenylacetate + NAD+ + H2O (R02698, EC 1.14.14.9). Catalysed by 4-hydroxyphenylacetate 3-monooxygenase: hpaB (FJQ98_19945).
1-Hydroxymethylnaphthalene => 1-Naphthaldehyde. 1-Hydroxymethylnaphthalene + NAD+ <=> 1-Naphthaldehyde + NADH + H+ (R06917, EC 1.1.1.1). Catalysed by alcohol dehydrogenase: FJQ98_21830.
(2-Naphthyl)methanol => 2-Naphthaldehyde. (2-Naphthyl)methanol + NAD+ <=> 2-Naphthaldehyde + NADH + H+ (R06927, EC 1.1.1.1). Catalysed by alcohol dehydrogenase: FJQ98_21830.
